One subsystem of Burkholderia.gladioli_5_model (LanCong07/maize), a genome-scale metabolic model of Burkholderia gladioli: 39 reactions and 15 genes.
The model file names no subsystems; reactions are grouped by the subsystem or pathway that their identifiers have in BiGG, VMH, KEGG or MetaCyc, so a group may be only a fragment of its pathway.

1. Alcohol dehydrogenase (glycerol), EC 1.1.1.21, 1.1.1.72
   D-Glyceraldehyde + H+ + Nicotinamide adenine dinucleotide - reduced ⇌ Glycerol + Nicotinamide adenine dinucleotide  (cytosol)
   Genes: bin1_SPAdes_re_assembly_contigs_fa_37

2. Glycerol kinase, EC 2.7.1.30
   ATP + Glycerol → ADP + Glycerol 3-phosphate + H+  (cytosol)
   Genes: bin1_SPAdes_re_assembly_contigs_fa_26

3. Aldehyde dehydrogenase (phenylacetaldehyde, NAD), EC 1.2.1.39, 1.2.1.5
   H2O + Nicotinamide adenine dinucleotide + Phenylacetaldehyde ⇌ 2 H+ + Nicotinamide adenine dinucleotide - reduced + Phenylacetic acid  (cytosol)
   Genes: bin1_SPAdes_re_assembly_contigs_fa_37

4. Phenylacetate-CoA ligase, EC 6.2.1.30
   ATP + Coenzyme A + Phenylacetic acid → AMP + Phenylacetyl-CoA + Diphosphate  (cytosol)
   Genes: bin1_SPAdes_re_assembly_contigs_fa_65

5. Phenylacetyl-CoA thioesterase
   H2O + Phenylacetyl-CoA → Coenzyme A + H+ + Phenylacetic acid  (cytosol)

6. Aldehyde dehydrogenase (propanal, NADP)
   H2O + Nicotinamide adenine dinucleotide phosphate + Propanal → 2 H+ + Nicotinamide adenine dinucleotide phosphate - reduced + Propionate (n-C3:0)  (cytosol)
   Genes: bin1_SPAdes_re_assembly_contigs_fa_37

7. Propionate kinase, EC 2.7.2.15
   ADP + Propanoyl phosphate ⇌ ATP + Propionate (n-C3:0)  (cytosol)

8. Altronate hydrolase, EC 4.2.1.7
   D-Altronate → 2-Dehydro-3-deoxy-D-gluconate + H2O  (cytosol)
   Genes: bin1_SPAdes_re_assembly_contigs_fa_24

9. 2-dehydro-3-deoxygluconokinase, EC 2.7.1.178, 2.7.1.45
   2-Dehydro-3-deoxy-D-gluconate + ATP → 2-Dehydro-3-deoxy-D-gluconate 6-phosphate + ADP + H+  (cytosol)

10. L-fucose isomerase, EC 5.3.1.3
   D Arabinose ⇌ D-Ribulose  (cytosol)

11. Acetyl-CoA:butyrate-CoA transferase, EC 2.8.3.8
   Acetyl-CoA + Butyrate (n-C4:0) → Acetate + Butanoyl-CoA  (cytosol)

12. 3,5-cyclic-nucleotide phosphodiesterase
   Cyclic diguanosine monophosphate + H2O → 5-Phosphoguanylyl(3->5)guanosine + H+  (cytosol)
   Genes: bin1_SPAdes_re_assembly_contigs_fa_117 or bin1_SPAdes_re_assembly_contigs_fa_85

13. L-fucose isomerase, EC 5.3.1.3
   L-Fucose ⇌ L-fuculose  (cytosol)

14. L-fuculokinase, EC 2.7.1.51
   ATP + L-fuculose → ADP + L-Fuculose 1-phosphate + H+  (cytosol)

15. L-fuculose 1-phosphate aldolase, EC 4.1.2.17
   L-Fuculose 1-phosphate ⇌ Dihydroxyacetone phosphate + L-Lactaldehyde  (cytosol)

16. Lactaldehyde dehydrogenase, EC 1.2.1.22
   H2O + L-Lactaldehyde + Nicotinamide adenine dinucleotide → 2 H+ + L-Lactate + Nicotinamide adenine dinucleotide - reduced  (cytosol)
   Genes: bin1_SPAdes_re_assembly_contigs_fa_37

17. Lacaldehyde reductase (S-propane-1,2-diol forming), EC 1.1.1.77
   H+ + L-Lactaldehyde + Nicotinamide adenine dinucleotide - reduced ⇌ (S)-Propane-1,2-diol + Nicotinamide adenine dinucleotide  (cytosol)

18. Fructose-1-phosphate kinase, EC 2.7.1.56
   ATP + D-Fructose 1-phosphate → ADP + D-Fructose 1,6-bisphosphate + H+  (cytosol)

19. Galactarate dehydratase, EC 4.2.1.42
   D-Galactarate → 5-Dehydro-4-deoxy-D-glucarate + H2O  (cytosol)
   Genes: bin1_SPAdes_re_assembly_contigs_fa_86

20. Glucarate dehydratase, EC 4.2.1.40
   D-Glucarate → 5-Dehydro-4-deoxy-D-glucarate + H2O  (cytosol)
   Genes: bin1_SPAdes_re_assembly_contigs_fa_77

21. Glycine transaminase, EC 2.6.1.4, 2.6.1.44
   L-Glutamate + Glyoxylate → 2-Oxoglutarate + Glycine  (cytosol)

22. 2-methylcitrate dehydratase, EC 4.2.1.79
   2-Methylcitrate → Cis-2-Methylaconitate + H2O  (cytosol)

23. 2-methylisocitrate dehydratase, EC 4.2.1.99
   Cis-2-Methylaconitate + H2O ⇌ Methylisocitrate  (cytosol)
   Genes: bin1_SPAdes_re_assembly_contigs_fa_10 or bin1_SPAdes_re_assembly_contigs_fa_14 or bin1_SPAdes_re_assembly_contigs_fa_8

24. Maltooligosyltrehalose synthase (maltotetraose)
   Maltotetraose → Maltosyltrehalose  (cytosol)

25. Maltooligosyltrehalose trehalohydrolase (maltosyltrehalose)
   H2O + Maltosyltrehalose → Maltose + Trehalose  (cytosol)

26. Maltose trehalose isomerase, EC 5.4.99.16
   Trehalose ⇌ Maltose  (cytosol)
   Genes: bin1_SPAdes_re_assembly_contigs_fa_20

27. Phytase (periplasm)
   6 H2O + Myo-Inositol hexakisphosphate → Myo-Inositol + 6 Phosphate  (periplasm)

28. Phosphopentomutase 2 (deoxyribose), EC 5.4.2.7
   2-Deoxy-D-ribose 1-phosphate ⇌ 2-Deoxy-D-ribose 5-phosphate  (cytosol)

29. Deoxyribose-phosphate aldolase, EC 4.1.2.4
   2-Deoxy-D-ribose 5-phosphate → Acetaldehyde + Glyceraldehyde 3-phosphate  (cytosol)

30. Aldehyde dehydrogenase (acetaldehyde, NAD), EC 1.2.1.3, 1.2.1.5
   Acetaldehyde + H2O + Nicotinamide adenine dinucleotide → Acetate + 2 H+ + Nicotinamide adenine dinucleotide - reduced  (cytosol)
   Genes: bin1_SPAdes_re_assembly_contigs_fa_37 or bin1_SPAdes_re_assembly_contigs_fa_48

31. Aldehyde dehydrogenase (acetaldehyde, NADP), EC 1.2.1.-, 1.2.1.4, 1.2.1.5
   Acetaldehyde + H2O + Nicotinamide adenine dinucleotide phosphate → Acetate + 2 H+ + Nicotinamide adenine dinucleotide phosphate - reduced  (cytosol)
   Genes: bin1_SPAdes_re_assembly_contigs_fa_37

32. Ribulose-5-Phosphate Phosphatase
   H2O + D-Ribulose 5-phosphate → Phosphate + D-Ribulose  (cytosol)

33. Tagaturonate reductase, EC 1.1.1.58
   D-Altronate + Nicotinamide adenine dinucleotide ⇌ H+ + Nicotinamide adenine dinucleotide - reduced + D-Tagaturonate  (cytosol)

34. Alpha,alpha-trehalose-phosphate synthase (UDP-forming), EC 2.4.1.15
   D-Glucose 6-phosphate + UDPglucose → H+ + Alpha,alpha'-Trehalose 6-phosphate + UDP  (cytosol)
   Genes: bin1_SPAdes_re_assembly_contigs_fa_137

35. Trehalose-phosphatase, EC 3.1.3.12
   H2O + Alpha,alpha'-Trehalose 6-phosphate → Phosphate + Trehalose  (cytosol)

36. Alpha,alpha-trehalase (periplasm), EC 3.2.1.28
   H2O + Trehalose → 2 D-Glucose  (periplasm)

37. Xylose isomerase, EC 5.3.1.5
   D-Glucose ⇌ D-Fructose  (cytosol)

38. 3-oxoacid CoA-transferase (Succinyl-CoA: 3-methylbutanoate)
   3-Methylbutanoic acid + Succinyl-CoA ⇌ Isovaleryl-CoA + Succinate  (cytosol)

39. Propanoyl-CoA: succinate CoA-transferase, EC 2.8.3.1
   Propanoyl-CoA + Succinate → Propionate (n-C3:0) + Succinyl-CoA  (cytosol)
   Genes: bin1_SPAdes_re_assembly_contigs_fa_68

Genes: bin1_SPAdes_re_assembly_contigs_fa_37, bin1_SPAdes_re_assembly_contigs_fa_48, bin1_SPAdes_re_assembly_contigs_fa_24, bin1_SPAdes_re_assembly_contigs_fa_117, bin1_SPAdes_re_assembly_contigs_fa_85, bin1_SPAdes_re_assembly_contigs_fa_86, bin1_SPAdes_re_assembly_contigs_fa_77, bin1_SPAdes_re_assembly_contigs_fa_26, bin1_SPAdes_re_assembly_contigs_fa_10, bin1_SPAdes_re_assembly_contigs_fa_14, bin1_SPAdes_re_assembly_contigs_fa_8, bin1_SPAdes_re_assembly_contigs_fa_20, bin1_SPAdes_re_assembly_contigs_fa_65, bin1_SPAdes_re_assembly_contigs_fa_68, bin1_SPAdes_re_assembly_contigs_fa_137

Subsystem: Alternate Carbon Metabolism